pentose phosphate pathway (non-oxidative branch) in an organism or community that the file does not name
Subsystem of L_lactis_NZ9000 (DriesClose/Validation-PaRMMoSaHN), a genome-scale metabolic model of an organism or community that the file does not name. It holds 14 reactions and 4 genes.

1. Ribulose Phosphate 3 Epimerase (rxn33862_c0), EC 5.1.3.1
   L-ribulose-5-phosphate ⇌ L-Xylulose 5-phosphate  (cytosol)
   Genes: KDHFCO_05000 or KDHFCO_11400

2. D-ribose-5-phosphate aldose-ketose-isomerase (rxn00777_c0), EC 5.3.1.6
   ribose-5-phosphate ⇌ D-Ribulose5-phosphate  (cytosol)
   Genes: KDHFCO_13065
   MetaNetX MNXR106809

3. D-Ribulose-5-phosphate 3-epimerase (rxn01116_c0), EC 5.1.3.1
   D-Ribulose5-phosphate ⇌ D-Xylulose5-phosphate  (cytosol)
   Genes: KDHFCO_05000 or KDHFCO_11400
   KEGG R01529; MetaNetX MNXR104083

4. D-Fructose 6-phosphate:D-glyceraldehyde-3-phosphate glycolaldehyde transferase (rxn00785_c0), EC 2.2.1.1
   D-fructose-6-phosphate + Glyceraldehyde3-phosphate ⇌ D-Xylulose5-phosphate + D-Erythrose4-phosphate  (cytosol)
   Genes: KDHFCO_04545
   KEGG R01067; MetaNetX MNXR106812

5. Sedoheptulose-7-phosphate:D-glyceraldehyde-3-phosphate glycolaldehyde transferase (rxn01200_c0), EC 2.2.1.1
   Glyceraldehyde3-phosphate + Sedoheptulose7-phosphate ⇌ ribose-5-phosphate + D-Xylulose5-phosphate  (cytosol)
   Genes: KDHFCO_04545
   MetaNetX MNXR107105

6. sedoheptulose-7-phosphate:D-glyceraldehyde-3-phosphate glycolaldehydetransferase (rxn04443_c0), EC 2.2.1.1
   ribose-5-phosphate + Aminofructose 6-phosphate ⇌ Sedoheptulose7-phosphate + Iminoerythrose 4-phosphate  (cytosol)
   Genes: KDHFCO_04545
   MetaNetX MNXR110376

7. sedoheptulose-7-phosphate:D-glyceraldehyde-3-phosphate glyceronetransferase (rxn01333_c0), EC 2.2.1.2
   Glyceraldehyde3-phosphate + Sedoheptulose7-phosphate ⇌ D-fructose-6-phosphate + D-Erythrose4-phosphate  (cytosol)
   KEGG R08575; MetaNetX MNXR112107

8. beta-D-Fructose 6-phosphate:D-glyceraldehyde-3-phosphate glycolaldehyde transferase (rxn15271_c0), EC 2.2.1.1
   Glyceraldehyde3-phosphate + 6-O-phosphonato-beta-D-fructofuranose ⇌ D-Xylulose5-phosphate + D-Erythrose4-phosphate  (cytosol)
   Genes: KDHFCO_04545

9. D-xylulose-5-phosphate:thiamin diphosphate glycolaldehydetransferase (rxn04676_c0), EC 2.2.1.1
   TPP + D-Xylulose5-phosphate ⇌ Glyceraldehyde3-phosphate + 2-(1,2-Dihydroxyethyl)-TPP  (cytosol)
   Genes: KDHFCO_04545
   KEGG R06861; MetaNetX MNXR110598

10. Sedoheptulose-7-phosphate:D-glyceraldehyde-3-phosphate glycolaldehyde transferase (rxn15228_c0), EC 2.2.1.1
   Glyceraldehyde3-phosphate + Sedoheptulose7-phosphate ⇌ D-Xylulose5-phosphate + alpha-D-Ribose 5-phosphate  (cytosol)
   Genes: KDHFCO_04545

11. D-ribose-5-phosphate aldose-ketose-isomerase (rxn15114_c0), EC 5.3.1.6
   alpha-D-Ribose 5-phosphate ⇌ D-Ribulose5-phosphate  (cytosol)
   Genes: KDHFCO_13065

12. sedoheptulose-7-phosphate:D-glyceraldehyde-3-phosphate glycolaldehydetransferase (rxn15630_c0), EC 2.2.1.1
   Aminofructose 6-phosphate + alpha-D-Ribose 5-phosphate ⇌ Sedoheptulose7-phosphate + Iminoerythrose 4-phosphate  (cytosol)
   Genes: KDHFCO_04545

13. D-Sedoheptulose-7-phosphate:thiamin diphosphate glycolaldehydetransferase (rxn04678_c0), EC 2.2.1.1
   TPP + Sedoheptulose7-phosphate ⇌ ribose-5-phosphate + 2-(1,2-Dihydroxyethyl)-TPP  (cytosol)
   Genes: KDHFCO_04545
   MetaNetX MNXR110600

14. D-Sedoheptulose-7-phosphate:thiamin diphosphate glycolaldehydetransferase (rxn15640_c0), EC 2.2.1.1
   TPP + Sedoheptulose7-phosphate ⇌ 2-(1,2-Dihydroxyethyl)-TPP + alpha-D-Ribose 5-phosphate  (cytosol)
   Genes: KDHFCO_04545

Genes: KDHFCO_13065, KDHFCO_04545, KDHFCO_05000, KDHFCO_11400